523796.83 (emmamglass/PATHGENN): Fatty acid biosynthesis
Organism: Staphylococcus aureus subsp. aureus ST398
39 reactions and 18 genes.
The model file names no subsystems; reactions are grouped by the subsystem or pathway that their identifiers have in BiGG, VMH, KEGG or MetaCyc, so a group may be only a fragment of its pathway.
Identifiers like sud:ST398NM01_1671 are KEGG genes, often of other species, which seem to stand in for this genome's matching genes.

reaction | equation | compartment | EC | gene rule | PMID
ACCOACr | H2CO3 + ATP + Acetyl-CoA → Malonyl-CoA + ADP + Phosphate + H+ | cytosol | 6.4.1.2 | sud:ST398NM01_1671 or sar:SAR1778 or sau:SA1523 or suj:SAA6159_01462 or sud:ST398NM01_1670 or suq:HMPREF0772_11613 | -
FabD | ACP + H+ + Malonyl-CoA ⇌ Malonyl-acyl-carrierprotein- + CoA | cytosol | 2.3.1.39, 2.3.1.85, 2.3.1.86 | sug:SAPIG1229 | -
3-oxo-hexanoyl-[acyl-carrier protein] synthase | Butyryl-ACP + Malonyl-acyl-carrierprotein- ⇌ CO2 + 3-Oxohexanoyl-[acp] + ACP | cytosol | 2.3.1.179, 2.3.1.180, 2.3.1.41 | sud:ST398NM01_0980 | -
3-Hydroxyhexanoyl-[Acyl-Carrier Protein] Reductase | D-3-Hydroxyhexanoyl-[acp] + NADP ⇌ 3-Oxohexanoyl-[acp] + NADPH | cytosol | 1.1.1.100, 2.3.1.85, 2.3.1.86 | dte:Dester_1016 or sac:SACOL1245 or sue:SAOV_1282 or bsm:BSM4216_1545 or bcy:Bcer98_1826 | -
3-oxoacyl-[acyl-carrier-protein] synthase | Myristoyl-ACP + Malonyl-acyl-carrierprotein- ⇌ CO2 + 3-oxohexadecanoyl-acp + ACP | cytosol | 2.3.1.179, 2.3.1.180, 2.3.1.41 | sud:ST398NM01_0980 | -
(3R)-3-Hydroxypalmitoyl-[acyl-carrier-protein]:NADP+ oxidoreductase | R-3-hydroxypalmitoyl-acyl-carrierprotein- + NADP + 2 H+ ⇌ 3-oxohexadecanoyl-acp + NADPH | cytosol | 1.1.1.100, 2.3.1.85, 2.3.1.86 | dte:Dester_1016 or sac:SACOL1245 or sue:SAOV_1282 or bsm:BSM4216_1545 or bcy:Bcer98_1826 | -
3-oxo-decanoyl-[acyl-carrier protein] synthase | Octanoyl-ACP + Malonyl-acyl-carrierprotein- ⇌ CO2 + 3-oxodecanoyl-acp + ACP | cytosol | 2.3.1.179, 2.3.1.180, 2.3.1.41 | sud:ST398NM01_0980 | -
(3R)-3-Hydroxydecanoyl-[acyl-carrier-protein]:NADP+ oxidoreductase | (R)-3-Hydroxydecanoyl-[acyl-carrier protein] + NADP ⇌ 3-oxodecanoyl-acp + NADPH + H+ | cytosol | 1.1.1.100, 2.3.1.85, 2.3.1.86 | dte:Dester_1016 or sac:SACOL1245 or sue:SAOV_1282 or bsm:BSM4216_1545 or bcy:Bcer98_1826 | -
Beta-Ketoacyl-Acp Synthetase | Dodecanoyl-ACP + Malonyl-acyl-carrierprotein- ⇌ CO2 + 3-oxotetradecanoyl-acp + ACP | cytosol | 2.3.1.179, 2.3.1.180, 2.3.1.41 | sud:ST398NM01_0980 | -
3-Oxo-Meristoyl-[Acyl-Carrier Protein] Reductase | HMA + NADP ⇌ 3-oxotetradecanoyl-acp + NADPH | cytosol | 1.1.1.100, 2.3.1.85, 2.3.1.86 | dte:Dester_1016 or sac:SACOL1245 or sue:SAOV_1282 or bsm:BSM4216_1545 or bcy:Bcer98_1826 | -
3-oxo-octanoyl-[acyl-carrier protein] synthase | H+ + Hexanoyl-ACP + Malonyl-acyl-carrierprotein- ⇌ CO2 + 3-oxooctanoyl-acp + ACP | cytosol | 2.3.1.179, 2.3.1.180, 2.3.1.41 | sud:ST398NM01_0980 | -
(3R)-3-Hydroxyoctanoyl-[acyl-carrier-protein]:NADP+ oxidoreductase | (R)-3-Hydroxyoctanoyl-[acyl-carrier protein] + NADP ⇌ 3-oxooctanoyl-acp + NADPH + H+ | cytosol | 1.1.1.100, 2.3.1.85, 2.3.1.86 | dte:Dester_1016 or sac:SACOL1245 or sue:SAOV_1282 or bsm:BSM4216_1545 or bcy:Bcer98_1826 | -
Acetoacetyl-[Acyl-Carrier Protein] Synthase | Acetyl-ACP + Malonyl-acyl-carrierprotein- ⇌ CO2 + Acetoacetyl-ACP + ACP | cytosol | 2.3.1.179, 2.3.1.180, 2.3.1.41 | sud:ST398NM01_0980 | -
(3R)-3-Hydroxybutanoyl-[acyl-carrier protein]:NADP+ oxidoreductase | (R)-3-Hydroxybutanoyl-[acyl-carrier protein] + NADP ⇌ Acetoacetyl-ACP + NADPH | cytosol | 1.1.1.100, 2.3.1.85, 2.3.1.86 | dte:Dester_1016 or sac:SACOL1245 or sue:SAOV_1282 or bsm:BSM4216_1545 or bcy:Bcer98_1826 | -
3-oxo-dodecanoyl-[acyl-carrier protein] synthase | Decanoyl-ACP + Malonyl-acyl-carrierprotein- ⇌ CO2 + 3-oxododecanoyl-acp + ACP | cytosol | 2.3.1.179, 2.3.1.180, 2.3.1.41 | sud:ST398NM01_0980 | -
3-Oxo-Dodecanoyl-[Acyl-Carrier Protein] Reductase | D-3-Hydroxydodecanoyl-[acp] + NADP ⇌ 3-oxododecanoyl-acp + NADPH | cytosol | 1.1.1.100, 2.3.1.85, 2.3.1.86 | dte:Dester_1016 or sac:SACOL1245 or sue:SAOV_1282 or bsm:BSM4216_1545 or bcy:Bcer98_1826 | -
3-Oxoacyl-[Acyl-Carrier-Protein] Synthase Homolog | H+ + hexadecanoyl-acp + Malonyl-acyl-carrierprotein- ⇌ 3-Oxostearoyl-[acp] + CO2 + ACP | cytosol | 2.3.1.-, 2.3.1.179, 2.3.1.41 | sud:ST398NM01_0980 | -
Fatty-Acid Synthase | (R)-3-Hydroxyoctanoyl-[acyl-carrier protein] ⇌ (2E)-Octenoyl-[acp] + H2O | cytosol | 2.3.1.85, 2.3.1.86, 4.2.1.58 | sau:SA1901 | -
Enoyl-[Acyl-Carrier-Protein] Reductase (Nadph) (N-C8:0) | NADPH + H+ + (2E)-Octenoyl-[acp] ⇌ Octanoyl-ACP + NADP | cytosol | 1.3.1.10, 1.3.1.39, 2.3.1.85 | sud:ST398NM01_1006 | -
Trans Oct-2-Enoyl-[Acp] Reductase | NAD + Octanoyl-ACP ⇌ NADH + H+ + (2E)-Octenoyl-[acp] | cytosol | 1.3.1.9, 2.3.1.86 | sud:ST398NM01_1006 | -
Fatty-Acid Synthase | D-3-Hydroxyhexanoyl-[acp] ⇌ (2E)-Hexenoyl-[acp] + H2O | cytosol | 2.3.1.85, 2.3.1.86, 4.2.1.58 | sau:SA1901 | -
Enoyl-[Acyl-Carrier-Protein] Reductase (Nadph) (N-C6:0) | NADPH + H+ + (2E)-Hexenoyl-[acp] ⇌ Hexanoyl-ACP + NADP | cytosol | 1.3.1.10, 1.3.1.39, 2.3.1.85 | sud:ST398NM01_1006 | -
Trans Hex-2-Enoyl-[Acp]-Reductase | NAD + Hexanoyl-ACP ⇌ NADH + H+ + (2E)-Hexenoyl-[acp] | cytosol | 1.3.1.9, 2.3.1.86 | sud:ST398NM01_1006 | -
Fatty-Acid Synthase | (R)-3-Hydroxydecanoyl-[acyl-carrier protein] ⇌ (2E)-Decenoyl-[acp] + H2O + H+ | cytosol | 2.3.1.85, 2.3.1.86, 4.2.1.58 | sau:SA1901 | -
2enoyl-acp reductase (c10:0) | Decanoyl-ACP + NAD ⇌ NADH + 2 H+ + (2E)-Decenoyl-[acp] | cytosol | 1.3.1.9, 2.3.1.86 | sud:ST398NM01_1006 | -
Enoyl-[Acyl-Carrier-Protein] Reductase (Nadph) (N-C10:0) | NADPH + 2 H+ + (2E)-Decenoyl-[acp] ⇌ NADP + Decanoyl-ACP | cytosol | 1.3.1.10, 2.3.1.85 | sud:ST398NM01_1006 | -
Crotonoyl-[Acyl-Carrier-Protein] Hydratase | (R)-3-Hydroxybutanoyl-[acyl-carrier protein] ⇌ But-2-enoyl-[acyl-carrier protein] + H2O | cytosol | 4.2.1.58 | sau:SA1901 | -
2enoyl-acp reductase (c4:0) | Butyryl-ACP + NAD ⇌ NADH + 2 H+ + But-2-enoyl-[acyl-carrier protein] | cytosol | 1.3.1.9, 2.3.1.86 | sud:ST398NM01_1006 | -
Enoyl-[Acyl-Carrier-Protein] Reductase (Nadph) (N-C4:0) | NADPH + 2 H+ + But-2-enoyl-[acyl-carrier protein] ⇌ NADP + Butyryl-ACP | cytosol | 1.3.1.10 | sud:ST398NM01_1006 | -
Fatty-Acid Synthase | D-3-Hydroxydodecanoyl-[acp] ⇌ (2E)-Dodecenoyl-[acp] + H2O | cytosol | 2.3.1.85, 2.3.1.86, 4.2.1.58 | sau:SA1901 | -
Trans Dodec-2-Enoyl-[Acp] Reductase | Dodecanoyl-ACP + NAD ⇌ NADH + 2 H+ + (2E)-Dodecenoyl-[acp] | cytosol | 1.3.1.9, 2.3.1.86 | sud:ST398NM01_1006 | -
Enoyl-[Acyl-Carrier-Protein] Reductase (Nadph) (N-C12:0) | NADPH + 2 H+ + (2E)-Dodecenoyl-[acp] ⇌ NADP + Dodecanoyl-ACP | cytosol | 1.3.1.10, 1.3.1.39, 2.3.1.85 | sud:ST398NM01_1006 | -
Fatty-Acid Synthase | HMA ⇌ (2E)-Tetradecenoyl-[acp] + H2O | cytosol | 2.3.1.85, 2.3.1.86, 4.2.1.59 | sau:SA1901 | -
C-acyltransferase(decarboxylating, oxoacyl- and enoyl-reducing) | Myristoyl-ACP + NAD ⇌ NADH + 2 H+ + (2E)-Tetradecenoyl-[acp] | cytosol | 1.3.1.9, 2.3.1.86 | sud:ST398NM01_1006 | -
C-acyltransferase(decarboxylating, oxoacyl- and enoyl-reducing and | NADP + Myristoyl-ACP ⇌ NADPH + 2 H+ + (2E)-Tetradecenoyl-[acp] | cytosol | 1.3.1.10, 2.3.1.85 | sud:ST398NM01_1006 | -
Fatty-Acid Synthase | 2 H+ + R-3-hydroxypalmitoyl-acyl-carrierprotein- ⇌ (2E)-Hexadecenoyl-[acp] + H2O | cytosol | 2.3.1.85, 2.3.1.86, 4.2.1.61 | sau:SA1901 | -
Hexadecanoyl-[Acyl-Carrier Protein:Malonyl-Coa | NADPH + H+ + (2E)-Hexadecenoyl-[acp] ⇌ hexadecanoyl-acp + NADP | cytosol | 1.3.1.10, 2.3.1.85 | sud:ST398NM01_1006 | -
2enoyl-acp reductase (c16:0) | NAD + hexadecanoyl-acp ⇌ NADH + H+ + (2E)-Hexadecenoyl-[acp] | cytosol | 1.3.1.9, 2.3.1.86 | sud:ST398NM01_1006 | -
Acyl-Coenzyme A Ligase | Palmitate + ATP + CoA → Palmitoyl-CoA + PPi + AMP + H+ | cytosol | 6.2.1.3 | sud:ST398NM01_0244 or bgm:CAL15_20670 or suj:SAA6159_00528 | -

Genes: sud:ST398NM01_1671, sar:SAR1778, sau:SA1523, suj:SAA6159_01462, sud:ST398NM01_1670, suq:HMPREF0772_11613, dte:Dester_1016, sac:SACOL1245, sue:SAOV_1282, bsm:BSM4216_1545, bcy:Bcer98_1826, sau:SA1901, sug:SAPIG1229, sud:ST398NM01_0244, bgm:CAL15_20670, suj:SAA6159_00528, sud:ST398NM01_1006, sud:ST398NM01_0980